# C5-Branched dibasic acid metabolism - Candidatus Endomicrobiellum trichonymphae Rs-D17
KEGG pathway eti00660
Organism: Candidatus Endomicrobiellum trichonymphae Rs-D17 (Prokaryotes > Bacteria > Elusimicrobiota > Endomicrobiellum)
The steps and any description are KEGG's general ones. This genome's genes are matched to them by orthology.
Only part of this genome's gene assignments is listed here.
Class: Metabolism > Carbohydrate metabolism

## Isoleucine biosynthesis, pyruvate => 2-oxobutanoate (module M00535, partly present)
Step 1: Pyruvate => (R)-2-Methylmalate. Reaction R07399.
Step 2: (R)-2-Methylmalate <=> 2-Methylmaleate. (R)-2-Methylmalate <=> 2-Methylmaleate + H2O (R03896, EC 4.2.1.35). Catalysed by 3-isopropylmalate/(R)-2-methylmalate dehydratase large subunit: leuC (RSTT_404); 3-isopropylmalate/(R)-2-methylmalate dehydratase small subunit: leuD (RSTT_405).
Step 3: 2-Methylmaleate <=> D-erythro-3-Methylmalate. 2-Methylmaleate + H2O <=> D-erythro-3-Methylmalate (R03898, EC 4.2.1.35). Catalysed by 3-isopropylmalate/(R)-2-methylmalate dehydratase large subunit: leuC; 3-isopropylmalate/(R)-2-methylmalate dehydratase small subunit: leuD.
Step 4: D-erythro-3-Methylmalate <=> 2-Oxobutanoate. 2-Oxobutanoate + CO2 + NADH + H+ <=> D-erythro-3-Methylmalate + NAD+ (R00994, EC 1.1.1.85). Catalysed by 3-isopropylmalate dehydrogenase: leuB (RSTT_406).

## Further reactions
Pyruvate => (S)-2-Acetolactate. (S)-2-Acetolactate + CO2 <=> 2 Pyruvate (R00226, EC 2.2.1.6). Catalysed by acetolactate synthase I/II/III large subunit: ilvB (RSTT_647); acetolactate synthase I/III small subunit: ilvH (RSTT_646).
